Model Exported from COBRA Toolbox (hongzhonglu/yeast_GEM_multi_omics_analysis), a genome-scale metabolic model of Saccharomyces cerevisiae S288C: subsystems with one or two reactions

Biotin metabolism
1. 8-amino-7-oxononanoate synthase (r_0094)
   H+ + L-alanine + pimeloyl-CoA → 8-amino-7-oxononanoate + CO2 + CoA  (cytoplasm)
   Note: model.S(601,77) curated (PR #222)

Glycosylphosphatidylinositol (gpi)-anchor biosynthesis
1. GPI-anchor assembly, step 6 (r_0520)
   6-O-[alpha-D-mannosyl-(1->4)-alpha-D-glucosaminyl]-O-acyl-1-phosphatidyl-1D-myo-inositol + phosphatidylethanolamine backbone ⇌ 6-O-{2-O-[(2-aminoethyl)phosphoryl]-alpha-D-mannosyl-(1->4)-alpha-D-glucosaminyl}-O-acyl-1-phosphatidyl-1D-myo-inositol  (cytoplasm)
   Genes: MCD4
2. GPI-anchor assembly, step 9 (r_0523)
   6-O-{alpha-D-mannosyl-(1->2)-alpha-D-mannosyl-(1->6)-2-O-[(2-aminoethyl)phosphoryl]-alpha-D-mannosyl-(1->4)-alpha-D-glucosaminyl}-O-acyl-1-phosphatidyl-1D-myo-inositol + phosphatidylethanolamine backbone ⇌ 6-[6-(2-aminoethylphosphoryl)-alpha-mannosyl-(1->6)-2-(2-aminoethylphosphoryl)-alpha-mannosyl-(1->6)-alpha-2-(2-aminoethylphosphoryl)mannosyl-(1->4)-alpha-glucosaminyl]-O-acyl-1-phosphatidyl-1D-myo-inositol + diglyceride backbone  (cytoplasm)
   Genes: GPI11 or GPI13

Propanoate metabolism
1. methylglyoxal synthase (r_1936)
   dihydroxyacetone phosphate → methylglyoxal + phosphate  (cytoplasm)

Ascospore biosynthesis
1. 2,4-dienoyl-CoA reductase (trans-2,trans-4-dodecadienoyl-CoA) (r_2303)
   H+ + NADPH + trans-2,trans-4-dodecadienoyl-CoA → NADP(+) + trans-dodec-3-enoyl-CoA  (cytoplasm)
   Genes: SPS19
2. 2,4-dienoyl-CoA reductase (trans-2,trans-4-tetradecadienoyl-CoA) (r_2304)
   H+ + NADPH + trans-2,trans-4-tetradecadienoyl-CoA → NADP(+) + trans-tetradec-3-enoyl-CoA  (cytoplasm)
   Genes: SPS19

Transport [m, v]
1. Zinc transporter YKE4 (r_4195)
   Zn(2+) (s_4026) ⇌ Zn(2+) (s_4027)  (cytoplasm)
   Genes: ZRC1 or COT1
   Note: added after new annotation (PR #142)

Cellular response to anaerobic conditions
1. succinate:NAD+ oxidoreductase (r_4264)
   fumarate + H+ + NADH → NAD + succinate  (cytoplasm)
   Genes: OSM1
   Note: added after new annotation (PR #142) | rxnDirection curated (PR #227)

Superoxide metabolism
1. superoxide:superoxide oxidoreductase (r_4270)
   2 H+ + 2 superoxide → hydrogen peroxide + oxygen  (cytoplasm)
   Genes: SOD1
   Note: added after new annotation (PR #142) | rxnDirection curated (PR #227)

DNA repair
1. 8-oxo-dGTP diphosphohydrolase (r_4279)
   H2O + 8-oxo-dGTP → diphosphate + H+ + 8-oxo-dGMP  (cytoplasm)
   Genes: PCD1
   Note: added after new annotation (PR #142) | model.S(608,3642) curated (PR #222) | rxnDirection curated (PR #227)

Ascorbate and aldarate metabolism
1. D-Glucuronolactone:NAD+ oxidoreductase (r_4296)
   2 H2O + NAD + D-Glucuronolactone → 3 H+ + NADH + D-Glucarate  (cytoplasm)
   Genes: HFD1
   Note: added after new annotation (PR #142) | rxnDirection curated (PR #227)
2. 4-Trimethylammoniobutanal:NAD+ 1-oxidoreductase; 4-Trimethylammoniobutanal:NAD+ oxidoreductase (r_4297)
   H2O + NAD + 4-Trimethylammoniobutanal ⇌ 2 H+ + NADH + 4-Trimethylammoniobutanoate  (cytoplasm)
   Genes: HFD1
   Note: added after new annotation (PR #142) | model.S(601,3658) curated (PR #222)

Insect hormone biosynthesis
1. farnesal:NAD+ oxidoreductase (r_4307)
   H2O + NAD + 2-trans,6-trans-Farnesal ⇌ 2 H+ + NADH + Farnesoic acid  (cytoplasm)
   Genes: HFD1
   Note: added after new annotation (PR #142) | model.S(601,3668) curated (PR #222)

Taurine and hypotaurine metabolism
1. alkaline phosphatase (r_4351)
   H2O + cysteamine S-phosphate → phosphate + cysteamine  (cytoplasm)
2. Cysteamine:oxygen oxidoreductase (r_4353)
   oxygen + cysteamine → H+ + hypotaurine  (cytoplasm)